Cyanoamino acid metabolism in Clostridioides difficile 630
Subsystem of Clostridium difficile 630 (csbl/Jenior_CdifficileGENRE_2021), a genome-scale metabolic model of Clostridioides difficile 630. It holds 3 reactions and 6 genes.
The model file names no subsystems; reactions are grouped by the subsystem or pathway that their identifiers have in BiGG, VMH, KEGG or MetaCyc, so a group may be only a fragment of its pathway.

1. (5-Glutamyl)-peptide:amino-acid 5-glutamyltransferase, EC 2.3.2.2
   L-Glutamate + L-3-Cyanoalanine ⇌ H2O + gamma-Glutamyl-beta-cyanoalanine  (cytosol)
   Genes: 272563.8.peg.1610

2. formamide hydro-lyase (cyanide-forming), EC 2.7.1.59, 4.2.1.66, 5.1.3.8
   Formamide ⇌ H2O + HCN  (cytosol)
   Genes: 272563.8.peg.3000 or 272563.8.peg.3001 or 272563.8.peg.3146 or 272563.8.peg.3147

3. (Z)-phenylacetaldehyde-oxime hydro-lyase, EC 4.99.1.7
   (Z)-Phenylacetaldehyde oxime ⇌ H2O + Benzyl cyanide  (cytosol)
   Genes: 272563.8.peg.3628